Insect hormone biosynthesis in Escherichia coli O18:K1:H7 (strain IHE3034 / ExPEC)
Subsystem of Path2Models BMID000000142367, a genome-scale metabolic model of Escherichia coli O18:K1:H7 (strain IHE3034 / ExPEC). It holds 1 reaction.
The model assigns no subsystems; reactions are grouped by the KEGG pathway of their KEGG reaction, so a group may be only a fragment of its pathway. Arrows are two-way because the pipeline did not curate directions.

1. 2-trans,6-trans-farnesol:NADP+ 1-oxidoreductase, EC 1.1.1.216
   H(+) + (2E,6E)-farnesal + NADPH <-> (2E,6E)-farnesol + NADP(+)  (intracellular)